Benzoxazinoid biosynthesis in Sulfobacillus acidophilus (strain TPY)
Subsystem of Path2Models BMID000000140510, a genome-scale metabolic model of Sulfobacillus acidophilus (strain TPY). It holds 1 reaction and 3 genes.
The model assigns no subsystems; reactions are grouped by the KEGG pathway of their KEGG reaction, so a group may be only a fragment of its pathway. Arrows are two-way because the pipeline did not curate directions.

1. (1S,2R)-1-C-(indol-3-yl)glycerol 3-phosphate D-glyceraldehyde-3-phosphate-lyase (MNXR5141_i), EC 4.1.2.8, 4.2.1.20
   indole + D-glyceraldehyde 3-phosphate <-> (1S,2R)-1-C-(indol-3-yl)glycerol 3-phosphate(2-)  (intracellular)
   Genes: TPY_1165 or MetaCyc_GH78_1165_MONOMER or MetaCyc_GH78_1166_MONOMER
   KEGG R02340